Pathway: Sulfur cycle - Luteibacter aegosomatis
KEGG pathway laeg01320
Organism: Luteibacter aegosomatis (Prokaryotes > Bacteria > other Gammaproteobacteria > Luteibacter)
Genes are placed on KEGG's reference pathway by orthology. The organism may not use every step.
Only part of this genome's gene assignments is listed here.
Class: Pathway map

Sulfur is one of the six most common chemical elements CHNOPS that constitute living organisms. This map shows a biogeochemical cycle of sulfur compounds and how different microorganisms are responsible for chemical transformations under different environments including atmospheric, hydrospheric and lithospheric environments. Details of chemical reactions and responsible enzymes are shown in map00920 for Sulfur metabolism. Here chemical transformations are represented by KEGG modules, including sulfur reduction from elemental sulfur to hydrogen sulfide by sulfur-reducing bacteria and archaea, sulfide oxidation from hydrogen sulfide to elemental sulfur by sulfur-oxidizing phototrophs, sulfur oxidataion from thiosulfate to sulfate by sulfur-oxidizing chemotrophs, dissimilatory sulfate reduction by sulfate-reducing bacteria and archaea, and assimilatory sulfate reduction by both prokaryotes and eukaryotes excluding animals.

Reactions:
  Hydrogen sulfide => L-Cysteine. O-Acetyl-L-serine + Hydrogen sulfide <=> L-Cysteine + Acetate (R00897, EC 2.5.1.47). Catalysed by cysteine synthase: cysK (L2Y94_02445), L2Y94_04995.

Modules complete in this genome:
  Cysteine biosynthesis, serine => cysteine (M00021)
